Pseudomonas_citronellolis_P3B5_SEED_model (roschlec/phdproject): Phenylalanine, tyrosine and tryptophan biosynthesis
Organism: Pseudomonas citronellolis
19 reactions and 26 genes.
The model file names no subsystems; reactions are grouped by the subsystem or pathway that their identifiers have in BiGG, VMH, KEGG or MetaCyc, so a group may be only a fragment of its pathway.

1. ATP:shikimate 3-phosphotransferase, EC 2.7.1.71
   ATP + Shikimate <-> ADP + H+ + 3-phosphoshikimate  (cytosol_0)
   Genes: fig|53408.12.peg.5770

2. Phosphoenolpyruvate 3 phosphoshikimate 5 O 1 carboxyvinyl transferase, EC 2.5.1.19
   Phosphoenolpyruvate + 3-phosphoshikimate <-> Phosphate + 5-O--1-Carboxyvinyl-3-phosphoshikimate  (cytosol_0)
   Genes: fig|53408.12.peg.1700

3. 5 O 1 Carboxyvinyl 3 phosphoshikimate phosphate lyase chorismate forming, EC 4.2.3.5
   5-O--1-Carboxyvinyl-3-phosphoshikimate -> Phosphate + Chorismate  (cytosol_0)
   Genes: fig|53408.12.peg.3998

4. Chorismate pyruvate-lyase (amino-accepting), EC 4.1.3.27
   L-Glutamine + Chorismate -> Pyruvate + L-Glutamate + H+ + Anthranilate  (cytosol_0)
   Genes: (fig|53408.12.peg.730 and fig|53408.12.peg.707) or fig|53408.12.peg.5152

5. N 5 Phospho D ribosylanthranilate pyrophosphate phosphoribosyl transferase, EC 2.4.2.18
   Anthranilate + PRPP -> PPi + H+ + N-5-phosphoribosyl-anthranilate  (cytosol_0)
   Genes: fig|53408.12.peg.731

6. N-(5-Phospho-beta-D-ribosyl)anthranilate ketol-isomerase, EC 5.3.1.24
   N-5-phosphoribosyl-anthranilate <-> 1-(2-carboxyphenylamino)-1-deoxyribulose 5-phosphate  (cytosol_0)
   Genes: fig|53408.12.peg.1794

7. 1 2 Carboxyphenylamino 1 deoxy D ribulose 5 phosphate carboxy lyasecyclizing, EC 4.1.1.48
   H+ + 1-(2-carboxyphenylamino)-1-deoxyribulose 5-phosphate -> H2O + CO2 + Indoleglycerol phosphate  (cytosol_0)
   Genes: fig|53408.12.peg.732

8. 1S 2R 1 C indol 3 ylglycerol 3 phosphate D glyceraldehyde 3 phosphate lyase, EC 4.1.2.8, 4.2.1.20
   Indoleglycerol phosphate <-> Glyceraldehyde3-phosphate + indol  (cytosol_0)
   Genes: (fig|53408.12.peg.52 and fig|53408.12.peg.53) or fig|53408.12.peg.442

9. L serine hydro lyase adding indole L tryptophan forming, EC 4.2.1.122, 4.2.1.20
   L-Serine + indol -> H2O + L-Tryptophan  (cytosol_0)
   Genes: (fig|53408.12.peg.52 and fig|53408.12.peg.53) or fig|53408.12.peg.442

10. chorismate pyruvate lyase amino accepting anthranilate forming, EC 4.1.3.27
   NH3 + Chorismate -> H2O + Pyruvate + H+ + Anthranilate  (cytosol_0)
   Genes: (fig|53408.12.peg.707 and fig|53408.12.peg.730) or fig|53408.12.peg.5152

11. Shikimate NADP plus 3 oxidoreductase, EC 1.1.1.25, 1.1.1.282
   NADP + Shikimate <-> NADPH + H+ + 3-Dehydroshikimate  (cytosol_0)
   Genes: (fig|53408.12.peg.3629 or fig|53408.12.peg.39) or fig|53408.12.peg.3626

12. L arogenate 2 oxoglutarate aminotransferase, EC 2.6.1.57, 2.6.1.78
   Oxaloacetate + Pretyrosine <-> L-Aspartate + Prephenate  (cytosol_0)
   Genes: fig|53408.12.peg.1766 or fig|53408.12.peg.1699 or fig|53408.12.peg.1588

13. Prephenate:NAD+ oxidoreductase(decarboxylating), EC 1.3.1.12
   NAD + Prephenate -> NADH + CO2 + p-hydroxyphenylpyruvate  (cytosol_0)
   Genes: fig|53408.12.peg.1700

14. Prephenate:NADP+ oxidoreductase(decarboxylating), EC 1.3.1.13
   NADP + Prephenate -> NADPH + CO2 + p-hydroxyphenylpyruvate  (cytosol_0)
   Genes: fig|53408.12.peg.1700

15. prephenate hydro lyase decarboxylating phenylpyruvate forming, EC 4.2.1.51, 4.2.1.91
   H+ + Prephenate -> H2O + CO2 + Phenylpyruvate  (cytosol_0)
   Genes: fig|53408.12.peg.1698

16. Phosphoenolpyruvate D erythrose 4 phosphate C 1 carboxyvinyltransferase phosphate hydrolysing 2 carboxy 2 oxoethyl forming, EC 2.5.1.54, 4.1.2.15
   H2O + Phosphoenolpyruvate + D-Erythrose4-phosphate -> Phosphate + DAHP  (cytosol_0)
   Genes: unknown gene and fig|53408.12.peg.2217 and (fig|53408.12.peg.3856 or fig|53408.12.peg.834)

17. 2 Dehydro 3 deoxy D arabino heptonate 7 phosphate phosphate lyase cyclyzing, EC 4.2.3.4
   DAHP -> Phosphate + 5-Dehydroquinate  (cytosol_0)
   Genes: fig|53408.12.peg.5769

18. 3-Dehydroquinate hydro-lyase, EC 4.2.1.10
   5-Dehydroquinate -> H2O + 3-Dehydroshikimate  (cytosol_0)
   Genes: fig|53408.12.peg.3625 or fig|53408.12.peg.5564

19. Quinate pyrroloquinoline quinone 3 oxidoreductase, EC 1.1.5.8, 1.1.99.25
   Pyrroloquinoline-quinone + Quinate -> 5-Dehydroquinate + PQQH2  (cytosol_0)
   Genes: fig|53408.12.peg.2180